A KEGG organism pathway
Organism: Klebsiella pneumoniae Kp52.145 (Prokaryotes > Bacteria > Enterobacteria > Klebsiella)
Derived from the reference map by orthology, which does not show that the pathway is active here.

[Genes]
  fimA (BN49_0817): highly similar to fimbrial subunit type 1 from Klebsiella pneumoniae (sp [K07345]
  BN49_1134: unnamed protein product; highly similar to putative fimbrial-like protein from Klebsiella pneumoniae subsp. pneumoniae strain ATCC 700721 - MGH 78578 (tr [K07345]
  BN49_4891: unnamed protein product; weakly similar to putative fimbrial protein from Salmonella schwarzengrund (tr [K07345]
  BN49_4961: unnamed protein product; highly similar to putative fimbrial chaperone protein from Klebsiella pneumoniae NTUH-K2044 (tr [K07345]

This pathway is Shigellosis - Klebsiella pneumoniae Kp52.145.
KEGG pathway kpnk05131
Class: Human Diseases > Infectious disease: bacterial
